adenine and adenosine salvage V in an organism or community that the file does not name
Subsystem of bsubtilis (hollowjellyfish0405/GEM-Analysis-gapseq-AlphaGEM-Zebrafish), a genome-scale metabolic model of an organism or community that the file does not name. It holds 13 reactions and 4 genes.

1. Adenosine aminohydrolase (rxn01137_c0), EC 3.5.4.4
   H2O + H+ + Adenosine → NH3 + Inosine  (cytosol)
   Genes: sp_O31726_O31726

2. inosine:phosphate alpha-D-ribosyltransferase (rxn01358_c0), EC 2.4.2.1
   Phosphate + Inosine ⇌ Ribose 1-phosphate + HYXN  (cytosol)
   Genes: sp_O31726_O31726 or sp_O34925_O34925 or sp_P46354_P46354

3. Deoxyinosine:orthophosphate ribosyltransferase (rxn01985_c0), EC 2.4.2.2, 2.4.2.4
   Phosphate + Deoxyinosine ⇌ HYXN + deoxyribose-1-phosphate  (cytosol)
   Genes: sp_O31726_O31726 or sp_O34925_O34925 or sp_P39142_P39142 or sp_P46354_P46354

4. Deoxyguanosine:orthophosphate ribosyltransferase (rxn01446_c0), EC 2.4.2.2, 2.4.2.4
   Phosphate + Deoxyguanosine ⇌ Guanine + deoxyribose-1-phosphate  (cytosol)
   Genes: sp_O31726_O31726 or sp_O34925_O34925 or sp_P39142_P39142 or sp_P46354_P46354

5. guanosine:phosphate alpha-D-ribosyltransferase (rxn01548_c0), EC 2.4.2.1
   Phosphate + Guanosine ⇌ Ribose 1-phosphate + Guanine  (cytosol)
   Genes: sp_O31726_O31726 or sp_O34925_O34925 or sp_P46354_P46354

6. Adenosine:phosphate alpha-D-ribosyltransferase (rxn01138_c0), EC 2.4.2.1
   Phosphate + Adenosine ⇌ Adenine + Ribose 1-phosphate  (cytosol)
   Genes: sp_O31726_O31726 or sp_O34925_O34925 or sp_P46354_P46354

7. Deoxyadenosine:orthophosphate ribosyltransferase (rxn01859_c0), EC 2.4.2.1
   Phosphate + Deoxyadenosine ⇌ Adenine + deoxyribose-1-phosphate  (cytosol)
   Genes: sp_O31726_O31726 or sp_O34925_O34925 or sp_P46354_P46354

8. deoxyuridine:orthophosphate 2-deoxy-D-ribosyltransferase (rxn01799_c0), EC 2.4.2.2, 2.4.2.4
   Phosphate + Deoxyuridine ⇌ Uracil + deoxyribose-1-phosphate  (cytosol)
   Genes: sp_O31726_O31726 or sp_O34925_O34925 or sp_P39142_P39142 or sp_P46354_P46354

9. purine-nucleoside:phosphate ribosyltransferase (rxn01684_c0), EC 2.4.2.1
   Phosphate + Nebularine ⇌ Ribose 1-phosphate + Purine  (cytosol)
   Genes: sp_O31726_O31726 or sp_O34925_O34925 or sp_P46354_P46354

10. N-Ribosylnicotinamide:orthophosphate ribosyltransferase (rxn01646_c0), EC 2.4.2.1
   Phosphate + N-Ribosylnicotinamide → H+ + Nicotinamide + Ribose 1-phosphate  (cytosol)
   Genes: sp_O31726_O31726 or sp_O34925_O34925 or sp_P46354_P46354

11. Nicotinate D-ribonucleoside:orthophosphate ribosyltransferase (rxn01647_c0), EC 2.4.2.1
   Phosphate + Nicotinate D-ribonucleoside → H+ + Ribose 1-phosphate + Niacin  (cytosol)
   Genes: sp_O31726_O31726 or sp_O34925_O34925 or sp_P46354_P46354

12. Xanthosine:orthophosphate ribosyltransferase (rxn01649_c0), EC 2.4.2.1
   Phosphate + Xanthosine → Ribose 1-phosphate + XAN  (cytosol)
   Genes: sp_O31726_O31726 or sp_O34925_O34925 or sp_P46354_P46354

13. Deoxyadenosine aminohydrolase (rxn01858_c0), EC 3.5.4.4
   H2O + H+ + Deoxyadenosine → NH3 + Deoxyinosine  (cytosol)
   Genes: sp_O31726_O31726